# Steroid biosynthesis - Burkholderia pseudomallei MSHR520
KEGG pathway bpsd00100
Organism: Burkholderia pseudomallei MSHR520 (Prokaryotes > Bacteria > Betaproteobacteria > Burkholderia)
Genes are placed on KEGG's reference pathway by orthology. The organism may not use every step.
Class: Metabolism > Lipid metabolism

## Reactions
- trans,trans-Farnesyl diphosphate => Presqualene diphosphate. 2 trans,trans-Farnesyl diphosphate <=> Diphosphate + Presqualene diphosphate (R00702, EC 2.5.1.21). Catalysed by farnesyl-diphosphate farnesyltransferase: BBX_5294.
- Presqualene diphosphate => Squalene. Presqualene diphosphate + NADPH + H+ <=> Diphosphate + Squalene + NADP+ (R02872, EC 2.5.1.21). Catalysed by farnesyl-diphosphate farnesyltransferase: BBX_5294.
